AGORA2 Klebsiella pneumoniae UHKPC24: Sphingolipid metabolism
Organism: Klebsiella pneumoniae UHKPC24
12 reactions and 13 genes.
Reactions are grouped by the subsystem they have in other AGORA2 strains.

1. N-Acetyl-D-galactosaminyl-(N-acetylneuraminyl)-D-galactosyl-D-glucosylceramide Hydrolase
   N-Acetyl-D-galactosaminyl-1,4-beta-N-acetylneuraminyl-2,3-alpha-D- galactosyl-1,4-beta-D-glucosylceramide + H2O <=> N-acetylneuraminate + GA2  (cytoplasm)
   Genes: HK35_RS05975 or WP_002912825.1 or WP_004151964.1 or HK35_RS06830 or HK35_RS08860

2. (N-Acetylneuraminyl)-D-galactosyl-D-glucosylceramide hydrolase
   beta-D-Galactosyl-1,4-beta-D-glucosylceramide + N-acetylneuraminate <=> alpha-N-acetylneuraminosyl-(2->3)-beta-D-galactosyl-(1->4)-beta-D-glucosylceramide(1-) + H2O  (cytoplasm)
   Genes: HK35_RS06830 or WP_004151964.1 or WP_002912825.1 or HK35_RS05975 or HK35_RS08860

3. beta-D-Galactosyl-1,4-beta-D-glucosylceramide galactohydrolase
   beta-D-Galactosyl-1,4-beta-D-glucosylceramide + H2O <=> D-Galactose + D-glucosyl-N-acylsphingosine  (cytoplasm)
   Genes: HK35_RS19470 or HK35_RS23145 or WP_002892001.1

4. beta-D-Galactosyl-1,4-beta-D-glucosylceramide galactohydrolase
   beta-D-Galactosyl-1,4-beta-D-glucosylceramide + H2O <=> beta D-Galactose + D-glucosyl-N-acylsphingosine  (cytoplasm)
   Genes: HK35_RS23145 or HK35_RS19470 or WP_002892001.1

5. Phosphatidate Phosphatase, EC 3.1.3.4
   ceramide 1-phosphate(2-) + H2O => N-acylsphingosine + phosphate  (cytoplasm)
   Genes: WP_002911505.1

6. Sphingomyelin Synthase (Homo Sapiens)
   N-acylsphingosine + Phosphatidylcholine => diglyceride + sphingomyelin betaine  (cytoplasm)
   Genes: WP_002921035.1

7. Sphingomyelin Phosphodiesterase, EC 3.1.4.12
   H2O + sphingomyelin betaine => choline phosphate(1-) + N-acylsphingosine + H+  (cytoplasm)
   Genes: WP_002886704.1 or HK35_RS21815

8. S-Adenosyl-L-Methionine:Phosphodimethylethanolamine N-Methyltransferase, EC 2.1.1.103
   Phosphodimethylethanolamine + S-Adenosyl-L-methionine <=> S-Adenosyl-L-homocysteine + choline phosphate(1-)  (cytoplasm)
   Genes: WP_004150429.1

9. S-Adenosyl-L-Methionine:Methylethanolamine Phosphate N-Methyltransferase, EC 2.1.1.103
   N-methylethanolaminium phosphate(1-) + S-Adenosyl-L-methionine <=> Phosphodimethylethanolamine + S-Adenosyl-L-homocysteine + 2 H+  (cytoplasm)
   Genes: WP_004150429.1

10. Phosphatidate Phosphatase, EC 3.1.3.4
   H2O + sphingosine 1-phosphate(1-) => phosphate + sphingosine(1+)  (cytoplasm)
   Genes: WP_002911505.1

11. Sialidase, Cytosol (Neu2)
   N-acetylneuraminosyl-D-galactosyl-N-acetyl-D-galactosaminyl-(N-acetylneuraminosyl)-D-galactosyl-D-glucosylceramide dianion + H2O => N-acetylneuraminate + ganglioside GM1  (cytoplasm)
   Genes: HK35_RS08860 or HK35_RS05975 or WP_002912825.1 or WP_004151964.1 or HK35_RS06830

12. 3-Sn-Phosphatidate Phosphohydrolase Sphingolipid Metabolism, EC 3.1.3.4
   H2O + (2S,3R)-2-azaniumyl-3-hydroxyoctadecyl phosphate => phosphate + sphinganine(1+)  (cytoplasm)
   Genes: WP_002911505.1